Naphthalene degradation - Bordetella bronchiseptica 253
KEGG pathway bbh00626
Organism: Bordetella bronchiseptica 253 (Prokaryotes > Bacteria > Betaproteobacteria > Bordetella)
Derived from the reference map by orthology, which does not show that the pathway is active here.
Class: Metabolism > Xenobiotics biodegradation and metabolism

Reactions:
* Naphthalene => cis-1,2-Dihydronaphthalene-1,2-diol. Naphthalene + Oxygen + NADH + H+ <=> cis-1,2-Dihydronaphthalene-1,2-diol + NAD+ (R02968, EC 1.14.12.12). Catalysed by naphthalene 1,2-dioxygenase ferredoxin component: ndoA (BN112_1870).
* Salicylate => 2,5-Dihydroxybenzoate. Salicylate + NADH + Oxygen + H+ <=> 2,5-Dihydroxybenzoate + NAD+ + H2O (R07709, EC 1.14.13.172). Catalysed by naphthalene 1,2-dioxygenase ferredoxin component: ndoA.
* Salicylate => 2,5-Dihydroxybenzoate. Salicylate + NADPH + Oxygen + H+ <=> 2,5-Dihydroxybenzoate + NADP+ + H2O (R07710, EC 1.14.13.172). Catalysed by naphthalene 1,2-dioxygenase ferredoxin component: ndoA.
* 1-Methylnaphthalene => cis-1,2-Dihydroxy-1,2-dihydro-8-methylnaphthalene. 1-Methylnaphthalene + Oxygen + NADH + H+ <=> cis-1,2-Dihydroxy-1,2-dihydro-8-methylnaphthalene + NAD+ (R06909, EC 1.14.12.12). Catalysed by naphthalene 1,2-dioxygenase ferredoxin component: ndoA.
* 1-Hydroxymethylnaphthalene => 1-Naphthaldehyde. 1-Hydroxymethylnaphthalene + NAD+ <=> 1-Naphthaldehyde + NADH + H+ (R06917, EC 1.1.1.1). Catalysed by S-(hydroxymethyl)glutathione dehydrogenase / alcohol dehydrogenase: adhI (BN112_3592).
* (2-Naphthyl)methanol => 2-Naphthaldehyde. (2-Naphthyl)methanol + NAD+ <=> 2-Naphthaldehyde + NADH + H+ (R06927, EC 1.1.1.1). Catalysed by S-(hydroxymethyl)glutathione dehydrogenase / alcohol dehydrogenase: adhI.
* (2-Naphthyl)methanol => cis-1,2-Dihydroxy-1,2-dihydro-7-hydroxymethylnaphthalene. (2-Naphthyl)methanol + Oxygen + NADH + H+ <=> cis-1,2-Dihydroxy-1,2-dihydro-7-hydroxymethylnaphthalene + NAD+ (R06930, EC 1.14.12.12). Catalysed by naphthalene 1,2-dioxygenase ferredoxin component: ndoA.
* 2-Methylnaphthalene => cis-1,2-Dihydroxy-1,2-dihydro-7-methylnaphthalene. 2-Methylnaphthalene + Oxygen + NADH + H+ <=> cis-1,2-Dihydroxy-1,2-dihydro-7-methylnaphthalene + NAD+ (R06937, EC 1.14.12.12). Catalysed by naphthalene 1,2-dioxygenase ferredoxin component: ndoA.
